One subsystem of Generated by homology with MetaCyc database (JunGeng/Microbiota-D3), a genome-scale metabolic model of Bilophila wadsworthia ATCC 49260: 6 reactions and 5 genes.

1. dUDP kinase, EC 2.7.4.6
   ATP + dUDP → ADP + dUTP  (system)
   Genes: ndk [WP_005026617.1]

2. dUTP diphosphatase;dUTP pyrophosphohydrolase;deoxyuridine 5'-triphosphate nucleotidohydrolase;deoxyuridine triphosphatase, EC 3.6.1.23, 3.6.1.9
   dUTP + H2O → dUMP + diphosphate + H+  (system)
   Genes: WP_029436656.1

3. thymidylate kinase;dTMP kinase, EC 2.7.4.12, 2.7.4.13, 2.7.4.9
   ATP + dTMP → ADP + dTDP  (system)
   Genes: WP_005028369.1

4. dTDP kinase, EC 2.7.4.6
   ATP + dTDP → ADP + dTTP  (system)
   Genes: ndk [WP_005026617.1] or WP_029434915.1

5. CDP reductase, EC 1.17.4.1
   CDP + Red-Thioredoxin → dCDP + Ox-Thioredoxin + H2O  (system)
   Genes: WP_029436818.1

6. dCDP kinase, EC 2.7.4.6
   ATP + dCDP → ADP + dCTP  (system)
   Genes: ndk [WP_005026617.1] or WP_029434915.1

Genes: WP_029436656.1, ndk, WP_005028369.1, WP_029434915.1, WP_029436818.1

Subsystem: superpathway of pyrimidine deoxyribonucleotides de novo biosynthesis (E. coli)